Generated by homology with MetaCyc database (JunGeng/Microbiota-D3): L-cysteine biosynthesis IX (Trichomonas vaginalis)
Organism: Eshraghiella crossota DSM 2876
3 reactions and 3 genes.

- 3-phospho-L-serine + hydrogen sulfide → L-cysteine + phosphate in the system. O-phosphoserine sulfhydrylase (EC 2.5.1.65), encoded by NQ527_RS03160.
- 2-oxoglutarate + 3-phospho-L-serine ⇌ 3-phosphooxypyruvate + L-glutamate in the system. phosphoserine transaminase;phosphoserine aminotransferase;3-phosphoserine aminotransferase (EC 2.6.1.52), encoded by serC.
- 3-phospho-D-glycerate + NAD+ ⇌ 3-phosphooxypyruvate + NADH + H+ in the system. D-3-phosphoglycerate dehydrogenase (EC 1.1.1.95), encoded by NQ527_RS05565.